SRR9206100.asm1 (Gibbons-Lab/2021_microbiome_course_data): Polyprenyl Metabolism
Organism: an organism or community that the file does not name
8 reactions and 4 genes.
The model file names no subsystems; reactions are grouped by the subsystem or pathway that their identifiers have in BiGG, VMH, KEGG or MetaCyc, so a group may be only a fragment of its pathway.

1. HMEDS
   2-C-methyl-D-erythritol 2,4-cyclodiphosphate + 2 Reduced ferredoxin → 2 Oxidized ferredoxin + H2O + Hmbpp c  (cytosol)
   Genes: k141_73_26

2. HMEDR
   2 H+ + Hmbpp c + Nicotinamide adenine dinucleotide - reduced → H2O + Isopentenyl diphosphate + Nicotinamide adenine dinucleotide  (cytosol)
   Genes: k141_135_43

3. DCPDPS
   Farnesyl diphosphate + 7 Isopentenyl diphosphate → (E,E,E,E,E,E,E,Z,Z) Decaprenyl diphosphate + 7 Diphosphate  (cytosol)

4. UDPDPS2
   (E,E,E,E,E,E,E,Z,Z) Decaprenyl diphosphate + Isopentenyl diphosphate + H+ → Diphosphate + Undecaprenyl diphosphate  (cytosol)
   Genes: k141_127_12

5. Decaprenyl synthase, EC 2.5.1.91
   Farnesyl diphosphate + 7 Isopentenyl diphosphate → All trans Decaprenyl diphosphate + 7 Diphosphate  (cytosol)
   Genes: k141_127_12 or k141_16_91

6. Undecaprenyl-diphosphate synthase
   All trans Decaprenyl diphosphate + Isopentenyl diphosphate + H+ → Diphosphate + Undecaprenyl diphosphate  (cytosol)
   Genes: k141_127_12

7. IPDPUDCT
   Geranylgeranyl diphosphate + 7 Isopentenyl diphosphate + H+ → 7 Diphosphate + Undecaprenyl diphosphate  (cytosol)
   Genes: k141_127_12

8. 2C-methyl-D-erythritol 2,4 cyclodiphosphate dehydratase
   2-C-methyl-D-erythritol 2,4-cyclodiphosphate + H+ → 1-hydroxy-2-methyl-2-(E)-butenyl 4-diphosphate + H2O  (cytosol)
   Genes: k141_73_26